Folate metabolism in Listeria monocytogenes
Subsystem of Listeria_monocytogenes_SLCC_2378 (opencobra/cobratoolbox), a genome-scale metabolic model of Listeria monocytogenes. It holds 26 reactions and 16 genes.

- chorismate + L-glutamine => L-glutamate(1-) + 4-amino-4-deoxychorismate in the cytosol. 4-amino-4-deoxychorismate synthase (EC 2.6.1.85), encoded by 879088.6.peg.2772 or (879088.6.peg.1653 or 879088.6.peg.2771) or 879088.6.peg.1653.
- 4-amino-4-deoxychorismate => proton + pyruvate + 4-Aminobenzoate in the cytosol. 4-aminobenzoate synthase (EC 4.1.3.38), encoded by 879088.6.peg.2772.
- 4-Aminobenzoate + 2-Amino-4-hydroxy-6-hydroxymethyl-7,8-dihydropteridine => Water + Dihydropteroate in the cytosol. dihydropteroate synthase, encoded by 879088.6.peg.240 or 879088.6.peg.241 or 879088.6.peg.242.
- ATP + L-glutamate(1-) + Dihydropteroate => proton + hydrogenphosphate + ADP + 7,8-Dihydrofolate in the cytosol. dihydrofolate synthase (EC 6.3.2.12, 6.3.2.17), encoded by 879088.6.peg.1573 and 879088.6.peg.1573.
- Nicotinamide adenine dinucleotide phosphate + 7,8-Dihydrofolate <=> Nicotinamide adenine dinucleotide phosphate - reduced + Folate in the cytosol. dihydrofolate reductase, encoded by 879088.6.peg.2581 or 879088.6.peg.1899.
- proton + Nicotinamide adenine dinucleotide phosphate - reduced + 7,8-Dihydrofolate <=> Nicotinamide adenine dinucleotide phosphate + 5,6,7,8-Tetrahydrofolate in the cytosol. dihydrofolate reductase (EC 1.5.1.3), encoded by 879088.6.peg.2581 or 879088.6.peg.1899.
- ATP + 4 L-glutamate(1-) + 5,6,7,8-Tetrahydrofolate => 3 Water + proton + hydrogenphosphate + ADP + pentaglutamyl folate (THF) in the cytosol. folylpolyglutamate synthetase, encoded by 879088.6.peg.1573.
- ATP + L-glutamate(1-) + 5,6,7,8-Tetrahydrofolate => proton + hydrogenphosphate + ADP + Tetrahydrofolyl-[Glu](2) in the cytosol. TetrahydrofolateL-glutamate gamma-ligase (ADP-forming) (EC 6.3.2.17), encoded by 879088.6.peg.1573 and 879088.6.peg.1573.
- ATP + 5,6,7,8-Tetrahydrofolate + Formate => hydrogenphosphate + ADP + 10-Formyltetrahydrofolate in the cytosol. Formate-tetrahydrofolate ligase, encoded by 879088.6.peg.1902.
- ATP + 4 L-glutamate(1-) + 10-Formyltetrahydrofolate => 3 Water + proton + hydrogenphosphate + ADP + 10-formyltetrahydrofolate-[Glu](5) in the cytosol. folylpolyglutamate synthetase (10fthf), encoded by 879088.6.peg.1573 and 879088.6.peg.1573.
- Water + 5,10-Methenyltetrahydrofolate <=> proton + 10-Formyltetrahydrofolate in the cytosol. methenyltetrahydrofolate cyclohydrolase (EC 1.5.1.15, 3.5.4.9), encoded by (879088.6.peg.1381 and 879088.6.peg.1381) or 879088.6.peg.1902.
- 4-Aminobenzoate + 6-hydroxymethyl-dihydropterin pyrophosphate => Diphosphate + Dihydropteroate in the cytosol. dihydropteroate synthase (EC 2.5.1.15), encoded by 879088.6.peg.240 or 879088.6.peg.241 or 879088.6.peg.242.
- 4-Aminobenzoate + 2-Amino-4-hydroxy-6-hydroxymethyl-7,8-dihydropteridine diphosphate => Diphosphate + Dihydropteroate in the cytosol. dihydropteroate synthase (EC 2.5.1.15), encoded by 879088.6.peg.240 or 879088.6.peg.241 or 879088.6.peg.242.
- 3 Water + 7,8-dihydroneopterin 3'-triphosphate(4-) => 2 proton + 3 hydrogenphosphate + Dihydroneopterin in the cytosol. alkaline phosphatase (Dihydroneopterin) (EC 3.1.3.1), no gene assigned.
- Dihydroneopterin => 2-Amino-4-hydroxy-6-hydroxymethyl-7,8-dihydropteridine + glycolaldehyde in the cytosol. dihydroneopterin aldolase, encoded by 879088.6.peg.243.
- ATP + 2-Amino-4-hydroxy-6-hydroxymethyl-7,8-dihydropteridine => proton + AMP + 2-Amino-4-hydroxy-6-hydroxymethyl-7,8-dihydropteridine diphosphate in the cytosol. 2-amino-4-hydroxy-6-hydroxymethyldihydropteridine diphosphokinase, encoded by 879088.6.peg.244.
- Dihydroneopterin => glycolaldehyde + 6-hydroxymethyl dihydropterin in the cytosol. dihydroneopterin aldolase, encoded by 879088.6.peg.243.
- ATP + 6-hydroxymethyl dihydropterin => proton + AMP + 6-hydroxymethyl-dihydropterin pyrophosphate in the cytosol. 6-hydroxymethyl-dihydropterin pyrophosphokinase (EC 2.7.6.3), encoded by 879088.6.peg.244.
- ATP + 5-formyltetrahydrofolate(2-) => hydrogenphosphate + ADP + 5,10-Methenyltetrahydrofolate in the cytosol. 5-formethyltetrahydrofolate cyclo-ligase (EC 6.3.3.2), encoded by 879088.6.peg.1356.
- Nicotinamide adenine dinucleotide phosphate + 5,10-Methylenetetrahydrofolate <=> Nicotinamide adenine dinucleotide phosphate - reduced + 5,10-Methenyltetrahydrofolate in the cytosol. methylenetetrahydrofolate dehydrogenase (NADP) (EC 1.5.1.5), encoded by 879088.6.peg.1381 and 879088.6.peg.1381.
- Nicotinamide adenine dinucleotide phosphate + 5-Methyltetrahydrofolate <=> 2 proton + Nicotinamide adenine dinucleotide phosphate - reduced + 5,10-Methylenetetrahydrofolate in the cytosol. methylenetetrahydrofolate reductase NADPH2, encoded by 879088.6.peg.1702.
- Nicotinamide adenine dinucleotide + 5-Methyltetrahydrofolate <=> 2 proton + Nicotinamide adenine dinucleotide - reduced + 5,10-Methylenetetrahydrofolate in the cytosol. 5-methyltetrahydrofolate:NAD+ oxidoreductase One carbon pool by folate / Methane metabolism EC:1.5.1.20, encoded by 879088.6.peg.1702.
- Water + GTP => Formamidopyrimidine nucleoside triphosphate in the cytosol. GTP 7,8-8,9-dihydrolase Folate biosynthesis EC:3.5.4.16, encoded by 879088.6.peg.1958.
- Water + Formamidopyrimidine nucleoside triphosphate => proton + Formate + 2,5-Diaminopyrimidine nucleoside triphosphate in the cytosol. Formamidopyrimidine nucleoside triphosphate 7,8-8,9-dihydrolase Folate biosynthesis EC:3.5.4.16, encoded by 879088.6.peg.1958.
- 2,5-Diaminopyrimidine nucleoside triphosphate => 2,5-Diamino-6-(5-triphosphoryl-3,4-trihydroxy-2-oxopentyl)- amino-4-oxopyrimidine in the cytosol. GTP 7,8-8,9-dihydrolase Folate biosynthesis EC:3.5.4.16, encoded by 879088.6.peg.1958.
- Water + 7,8-dihydroneopterin 3'-triphosphate(4-) => 2,5-Diamino-6-(5-triphosphoryl-3,4-trihydroxy-2-oxopentyl)- amino-4-oxopyrimidine in the cytosol. 2-Amino-4-hydroxy-6-(erythro-1,2,3-trihydroxypropyl) dihydropteridine triphosphate 7,8-8,9-dihydrolase Folate biosynthesis EC:3.5.4.16, encoded by 879088.6.peg.1958.

Genes: 879088.6.peg.2772, 879088.6.peg.1653, 879088.6.peg.2771, 879088.6.peg.2581, 879088.6.peg.1899, 879088.6.peg.1573, 879088.6.peg.243, 879088.6.peg.240, 879088.6.peg.241, 879088.6.peg.242, 879088.6.peg.1356, 879088.6.peg.1902, 879088.6.peg.244, 879088.6.peg.1702, 879088.6.peg.1381, 879088.6.peg.1958